Cardiolipin Biosynthesis CL(10:0/15:1(11Z)/16:0/29:0) (PW004941)

Organism: Saccharomyces cerevisiae S288C
Source: YMDB

Reactions of these enzymes among the pathway's metabolites
1. PA(10:0/15:1(11Z)) + Hydrogen Ion + Cytidine triphosphate => Pyrophosphate + CDP-DG(10:0/15:1(11Z)); enzyme: Phosphatidate cytidylyltransferase (CDS1), Phosphatidate cytidylyltransferase, mitochondrial (TAM41)
2. CDP-DG(10:0/15:1(11Z)) + Glycerol 3-phosphate => PGP(16:0/16:0) + Hydrogen Ion + Cytidine monophosphate; enzyme: CDP-diacylglycerol--glycerol-3-phosphate 3-phosphatidyltransferase (PGS1)
3. PGP(16:0/16:0) + water => phosphate + PG(16:0/16:0); enzyme: Phosphatidylglycerophosphatase GEP4, mitochondrial (GEP4)
4. PG(16:0/16:0) + CDP-DG(16:0/29:0) => Cytidine monophosphate + Hydrogen Ion + CL(10:0/15:1(11Z)/16:0/29:0); enzyme: Cardiolipin synthase (CRD1)
5. CL(10:0/15:1(11Z)/16:0/29:0) => 1-MLCL(0:0/16:0/16:0/16:0); enzyme: Cld1p (N1P9W4)
6. 2-MLCL(16:0/16:0/16:0/0:0) => CL(10:0/15:1(11Z)/16:0/29:0); enzyme: Taz1p (N1NWI7)

Proteins
Probable 1-acyl-sn-glycerol-3-phosphate acyltransferase (SLC1, YDL052C, P33333); Glycerol-3-phosphate O-acyltransferase 1 (GPT1, YBL011W, P32784); Glycerol-3-phosphate O-acyltransferase 2 (GPT2, YKR067W, P36148); Lysophospholipid acyltransferase (ALE1, YOR175C, Q08548); CDP-diacylglycerol--glycerol-3-phosphate 3-phosphatidyltransferase (PGS1, YCL004W, P25578); Phosphatidate cytidylyltransferase (CDS1, YBR029C, P38221); Cardiolipin synthase (CRD1, YDL142C, Q07560); Lipase 5 (TGL5, YOR081C, Q12043); Lipase 4 (TGL4, YKR089C, P36165); Phosphatidylglycerophosphatase GEP4, mitochondrial (GEP4, YHR100C, P38812); Taz1p (N1NWI7); Cld1p (N1P9W4); Mitochondrial distribution and morphology protein 35 (MDM35, YKL053C-A, O60200); Mitochondrial distribution and morphology protein 10 (MDM10, YAL010C, P18409); Maintenance of mitochondrial morphology protein 1 (MMM1, YLL006W, P41800); Mitochondrial distribution and morphology protein 34 (MDM34, YGL219C, P53083); Phosphatidate cytidylyltransferase, mitochondrial (TAM41, YGR046W, P53230); Protein UPS1, mitochondrial (UPS1, YLR193C, Q05776); Lysophosphatidic acid:oleoyl-CoA acyltransferase 1 (LOA1, YPR139C, Q06508); Mitochondrial distribution and morphology protein 12 (MDM12, YOL009C, Q92328)

Metabolites
Coenzyme A; Glycerol 3-phosphate; Pyrophosphate; LPA(16:0/0:0); Cytidine triphosphate; Palmityl-CoA; Dihydroxyacetone phosphate; Cytidine monophosphate; NADPH; NADP; hexadec-2-enoyl-CoA; palmitoyl-CoA; hydron; water; phosphate; PA(16:0/16:1(9Z)); CL(10:0/15:1(11Z)/16:0/29:0); 1-MLCL(0:0/16:0/16:0/16:0); 2-MLCL(16:0/16:0/16:0/0:0); CDP-DG(10:0/15:1(11Z)); CDP-DG(16:0/29:0); PA(10:0/15:1(11Z)); PGP(16:0/16:0); PG(16:0/16:0); Glycerone phosphate